Path2Models BMID000000142590: Biosynthesis of unsaturated fatty acids
Organism: Corynebacterium pseudotuberculosis 31
7 reactions and 4 genes.
The model assigns no subsystems; reactions are grouped by the KEGG pathway of their KEGG reaction, so a group may be only a fragment of its pathway. Arrows are two-way because the pipeline did not curate directions.

1. R07762 (MNXR36453_i), EC 2.3.1.179, 2.3.1.199, 2.3.1.41
   CO(2) + 3-Oxostearoyl-[acp] + holo-[acyl-carrier protein] ⇌ carboxyacetyl-[acyl-carrier protein] + palmitoyl-[acyl-carrier protein]  (intracellular)
   Genes: Cp31_1641

2. R07763 (MNXR192_i), EC 1.1.1.100
   H(+) + 3-Oxostearoyl-[acp] + NADPH ⇌ 3-Hydroxyoctadecanoyl-[acp] + NADP(+)  (intracellular)
   Genes: Cp31_1641

3. R07764 (MNXR148_i), EC 4.2.1.134
   H2O + (2E)-Octadecenoyl-[acp] ⇌ 3-Hydroxyoctadecanoyl-[acp]  (intracellular)
   Genes: Cp31_1641

4. R07765 (MNXR1839_i), EC 1.3.1.93
   H(+) + NADH(2-) + (2E)-Octadecenoyl-[acp] ⇌ Octadecanoyl-[acyl-carrier protein] + NAD(+)  (intracellular)
   Genes: Cp31_1641

5. Stearoyl-CoA hydrolase (MNXR1990_i), EC 3.1.2.2, 3.1.2.20
   H2O + stearoyl-CoA(4-) ⇌ H(+) + CoA + stearate  (intracellular)
   Genes: Cp31_1189

6. Oleoyl-CoA hydrolase (MNXR1991_i), EC 3.1.2.-, 3.1.2.2, 3.1.2.20
   H2O + oleoyl-CoA(4-) ⇌ H(+) + CoA + oleate  (intracellular)
   Genes: Cp31_1189

7. Palmitoyl-CoA hydrolase (MNXR1988_i), EC 3.1.2.2, 3.1.2.22
   H2O + palmitoyl-CoA ⇌ H(+) + palmitate + CoA  (intracellular)
   Genes: Cp31_1189 or Cp31_0264 or Cp31_1530